Ribosome - Streptococcus pneumoniae JJA (serotype 14)
KEGG pathway sjj03010
Organism: Streptococcus pneumoniae JJA (serotype 14) (Prokaryotes > Bacteria > Bacilli > Streptococcus)
Genes are placed on KEGG's reference pathway by orthology. The organism may not use every step.
Class: Genetic Information Processing > Translation

Genes:
  rrs1 (SPJ_0016): 16S ribosomal RNA [K01977]
  rrs2 (SPJ_1832): 16S ribosomal RNA [K01977]
  rrs3 (SPJ_2012): 16S ribosomal RNA [K01977]
  rrs4 (SPJ_2088): 16S ribosomal RNA [K01977]
  rrl1 (SPJ_0019): 23S ribosomal RNA [K01980]
  rrl2 (SPJ_1829): 23S ribosomal RNA [K01980]
  rrl3 (SPJ_2009): 23S ribosomal RNA [K01980]
  rrl4 (SPJ_2085): 23S ribosomal RNA [K01980]
  rrf1 (SPJ_0020): 5S ribosomal RNA [K01985]
  rrf2 (SPJ_1828): 5S ribosomal RNA [K01985]
  rrf3 (SPJ_2008): 5S ribosomal RNA [K01985]
  rrf4 (SPJ_2084): 5S ribosomal RNA [K01985]
  SPJ_0801: putative 30S ribosomal protein S1 homolog [K02945]
  rpsB (SPJ_2241): ribosomal protein S2 [K02967]
  rpsC (SPJ_0225): ribosomal protein S3 [K02982]
  rpsD (SPJ_0111): ribosomal protein S4 [K02986]
  rpsE (SPJ_0236): ribosomal protein S5 [K02988]
  rpsF (SPJ_1445): ribosomal protein S6 [K02990]
  rpsG (SPJ_0280): ribosomal protein S7 [K02992]
  rpsH (SPJ_0233): ribosomal protein S8 [K02994]
  rpsI (SPJ_0305): ribosomal protein S9 [K02996]
  rpsJ (SPJ_0218): ribosomal protein S10 [K02946]
  rpsK (SPJ_0244): ribosomal protein S11 [K02948]
  rpsL (SPJ_0279): ribosomal protein S12 [K02950]
  rpsM (SPJ_0243): ribosomal protein S13p/S18e [K02952]
  SPJ_0232: 30S ribosomal protein S14 [K02954]
  rpsO (SPJ_1521): ribosomal protein S15 [K02956]
  rpsP (SPJ_0712): ribosomal protein S16 [K02959]
  rpsQ (SPJ_0228): ribosomal protein S17 [K02961]
  rpsR (SPJ_1443): ribosomal protein S18 [K02963]
  rpsS (SPJ_0223): ribosomal protein S19 [K02965]
  rpsT (SPJ_0775): ribosomal protein S20 [K02968]
  rpsU (SPJ_1313): ribosomal protein S21 [K02970]
  rplA (SPJ_0583): ribosomal protein L1 [K02863]
  rplB (SPJ_0222): ribosomal protein L2 [K02886]
  rplC (SPJ_0219): ribosomal protein L3 [K02906]
  rplD (SPJ_0220): ribosomal protein L4/L1 family [K02926]
  SPJ_0231: 50S ribosomal protein L5 (BL6) [K02931]
  SPJ_0234: 50S ribosomal protein L6 [K02933]
  rplI (SPJ_2230): ribosomal protein L9 [K02939]
  SPJ_1255: 50S ribosomal protein L10 [K02864]
  rplK (SPJ_0582): ribosomal protein L11 [K02867]
  rplL (SPJ_1254): ribosomal protein L7/L12 [K02935]
  rplM (SPJ_0304): ribosomal protein L13 [K02871]
  rplN (SPJ_0229): ribosomal protein L14 [K02874]
  rplO (SPJ_0238): ribosomal protein L15 [K02876]
  rplP (SPJ_0226): ribosomal protein L16 [K02878]
  rplQ (SPJ_0246): ribosomal protein L17 [K02879]
  rplR (SPJ_0235): ribosomal protein L18 [K02881]
  rplS (SPJ_1209): ribosomal protein L19 [K02884]
  rplT (SPJ_0902): ribosomal protein L20 [K02887]
  rplU (SPJ_1043): ribosomal protein L21 [K02888]
  rplV (SPJ_0224): ribosomal protein L22 [K02890]
  rplW (SPJ_0221): ribosomal protein L23 [K02892]
  rplX (SPJ_0230): ribosomal protein L24 [K02895]
  rpmA (SPJ_1045): ribosomal protein L27 [K02899]
  rpmB (SPJ_0425): ribosomal protein L28 [K02902]
  rpmC (SPJ_0227): ribosomal protein L29 [K02904]
  rpmD (SPJ_0237): ribosomal protein L30 [K02907]
  rpmE (SPJ_1215): ribosomal protein L31 [K02909]
  rpmF (SPJ_2159): ribosomal protein L32 [K02911]
  rpmG1 (SPJ_0914): ribosomal protein L33 [K02913]
  rpmG2 (SPJ_2017): ribosomal protein L33 [K02913]
  rpmG3 (SPJ_2160): ribosomal protein L33 [K02913]
  rpmH (SPJ_1986): ribosomal protein L34 [K02914]
  rpmI (SPJ_0901): ribosomal protein L35 [K02916]
  rpmJ (SPJ_0242): ribosomal protein L36 [K02919]
